# Integrated stress response (ISR) signaling pathway - Curtobacterium sp. SGAir0471
KEGG pathway cug04156
Organism: Curtobacterium sp. SGAir0471 (Prokaryotes > Bacteria > Actinomycetota > Curtobacterium)
Projected from a reference pathway through KEGG orthologs, so not all of it need apply to this organism.
Class: Cellular Processes > Cell growth and death

Genes:
- C1N91_04215: tRNA-Met [K14230]
- C1N91_06675: tRNA-Met [K14230]
- C1N91_11205: tRNA-Met [K14230]
- C1N91_02080: molecular chaperone DnaK [K04043]
- groL (C1N91_14395): chaperonin GroEL [K04077; EC 5.6.1.7]
